Path2Models BMID000000142378: Ascorbate and aldarate metabolism
Organism: Sulfurospirillum barnesii (strain ATCC 700032 / DSM 10660 / SES-3)
1 reaction and 1 gene.
The model assigns no subsystems; reactions are grouped by the KEGG pathway of their KEGG reaction, so a group may be only a fragment of its pathway. Arrows are two-way because the pipeline did not curate directions.

reaction | equation | compartment | EC | gene rule | PMID
MNXR24865_i: UDP-glucose:NAD+ 6-oxidoreductase | H2O + UDP-D-glucose(2-) + 2 NAD(+) ⇌ 3 H(+) + 2 NADH(2-) + UDP-alpha-D-glucuronate(3-) | intracellular | 1.1.1.22 | Sulba_1880 | -